Transport in an organism or community that the file does not name (part 1 of 4)
Subsystem of EColiCore2-compressed  (klamt-lab/CommModelPy), a genome-scale metabolic model of an organism or community that the file does not name. It holds 452 reactions.
The model file names no subsystems; reactions are grouped by the subsystem or pathway that their identifiers have in BiGG, VMH, KEGG or MetaCyc, so a group may be only a fragment of its pathway.

reaction | equation | compartment | EC | gene rule | PMID
Transport_c_to_p_adp_ecoli1: EX adp c | ADP [external_Species] ⇌ adp_p_ecoli1 [periplasm] | several | - | - | -
EXCHG_ecoli1_adp_p_to_adp: Exchange for adp_p_ecoli1 from single species ecoli1 to exchange compartment | adp_p_ecoli1 [periplasm] ⇌ Exchange compartment metabolite adp [exchange] | several | - | - | -
EXCHG_ecoli2_adp_p_to_adp: Exchange for adp_p_ecoli2 from single species ecoli2 to exchange compartment | adp_p_ecoli2 [periplasm] ⇌ Exchange compartment metabolite adp [exchange] | several | - | - | -
Transport_c_to_p_pi_ecoli1: EX pi c | Phosphate [external_Species] ⇌ pi_p_ecoli1 [periplasm] | several | - | - | -
EXCHG_ecoli1_pi_p_to_pi: Exchange for pi_p_ecoli1 from single species ecoli1 to exchange compartment | pi_p_ecoli1 [periplasm] ⇌ Exchange compartment metabolite pi [exchange] | several | - | - | -
EXCHG_ecoli2_pi_p_to_pi: Exchange for pi_p_ecoli2 from single species ecoli2 to exchange compartment | pi_p_ecoli2 [periplasm] ⇌ Exchange compartment metabolite pi [exchange] | several | - | - | -
Transport_c_to_p_q8_ecoli1: EX q8 c | Ubiquinone-8 [external_Species] ⇌ q8_p_ecoli1 [periplasm] | several | - | - | -
EXCHG_ecoli1_q8_p_to_q8: Exchange for q8_p_ecoli1 from single species ecoli1 to exchange compartment | q8_p_ecoli1 [periplasm] + EXCHG_ecoli1_q8_p_to_q8_PSEUDOMET_REV [exchg] ⇌ Exchange compartment metabolite q8 [exchange] + EXCHG_ecoli1_q8_p_to_q8_PSEUDOMET_FWD [exchg] | several | - | - | -
q8_p_to_q8_PSEUDOREAC2_FWD_ecoli1 | EXCHG_ecoli1_q8_p_to_q8_PSEUDOMET_FWD [exchg] + 0.333333 H2O [internal_Species] + 0.333333 ATP [internal_Species] → 0.333333 ADP [external_Species] + 0.333333 H+ [internal_Species] + 0.333333 Phosphate [external_Species] | several | - | - | -
EXCHG_ecoli2_q8_p_to_q8: Exchange for q8_p_ecoli2 from single species ecoli2 to exchange compartment | q8_p_ecoli2 [periplasm] + EXCHG_ecoli2_q8_p_to_q8_PSEUDOMET_REV [exchg] ⇌ Exchange compartment metabolite q8 [exchange] + EXCHG_ecoli2_q8_p_to_q8_PSEUDOMET_FWD [exchg] | several | - | - | -
q8_p_to_q8_PSEUDOREAC2_FWD_ecoli2 | EXCHG_ecoli2_q8_p_to_q8_PSEUDOMET_FWD [exchg] + 0.333333 H2O [internal_Species] + 0.333333 ATP [internal_Species] → 0.333333 ADP [external_Species] + 0.333333 H+ [internal_Species] + 0.333333 Phosphate [external_Species] | several | - | - | -
ADK1_ecoli1: ADK1 | AMP [internal_Species] + ATP [internal_Species] ⇌ 2 ADP [external_Species] | several | - | - | -
ATPM_ecoli1: ATPM | ATP [internal_Species] + H2O [internal_Species] → ADP [external_Species] + H+ [internal_Species] + Phosphate [external_Species] | several | - | - | -
ATPS4rpp_ecoli1: ATPS4rpp | ADP [external_Species] + 4 H+ [internal_Species] + Phosphate [external_Species] ⇌ ATP [internal_Species] + 3 H+ [internal_Species] + H2O [internal_Species] | several | - | - | -
Transport_c_to_p_co2_ecoli1: CO2Ex | CO2 [internal_Species] → co2_p_ecoli1 [periplasm] | several | - | - | -
Transport_p_to_c_co2_ecoli1: CO2Up | co2_p_ecoli1 [periplasm] → CO2 [internal_Species] | several | - | - | -
EXCHG_ecoli1_co2_p_to_co2: Exchange for co2_p_ecoli1 from single species ecoli1 to exchange compartment | co2_p_ecoli1 [periplasm] + EXCHG_ecoli1_co2_p_to_co2_PSEUDOMET_REV [exchg] ⇌ Exchange compartment metabolite co2 [exchange] + EXCHG_ecoli1_co2_p_to_co2_PSEUDOMET_FWD [exchg] | several | - | - | -
co2_p_to_co2_PSEUDOREAC2_FWD_ecoli1 | EXCHG_ecoli1_co2_p_to_co2_PSEUDOMET_FWD [exchg] + 0.333333 H2O [internal_Species] + 0.333333 ATP [internal_Species] → 0.333333 ADP [external_Species] + 0.333333 H+ [internal_Species] + 0.333333 Phosphate [external_Species] | several | - | - | -
EXCHG_ecoli2_co2_p_to_co2: Exchange for co2_p_ecoli2 from single species ecoli2 to exchange compartment | co2_p_ecoli2 [periplasm] + EXCHG_ecoli2_co2_p_to_co2_PSEUDOMET_REV [exchg] ⇌ Exchange compartment metabolite co2 [exchange] + EXCHG_ecoli2_co2_p_to_co2_PSEUDOMET_FWD [exchg] | several | - | - | -
co2_p_to_co2_PSEUDOREAC2_FWD_ecoli2 | EXCHG_ecoli2_co2_p_to_co2_PSEUDOMET_FWD [exchg] + 0.333333 H2O [internal_Species] + 0.333333 ATP [internal_Species] → 0.333333 ADP [external_Species] + 0.333333 H+ [internal_Species] + 0.333333 Phosphate [external_Species] | several | - | - | -
CYTBO3_4pp_ecoli1: CYTBO3 4pp | 4 H+ [internal_Species] + 0.5 O2 [internal_Species] + Ubiquinol-8 [internal_Species] → 4 H+ [internal_Species] + H2O [internal_Species] + Ubiquinone-8 [external_Species] | several | - | - | -
Transport_p_to_c_glyc_ecoli1: GlycUp | glyc_p_ecoli1 [periplasm] → Glycerol [internal_Species] | several | - | - | -
GLYCDx_ecoli1: GLYCDx | Glycerol [internal_Species] + Nicotinamideadeninedinucleotide [external_Species] → Dihydroxyacetone [internal_Species] + H+ [internal_Species] + Nicotinamideadeninedinucleotide-reduced [internal_Species] | several | - | - | -
EXCHG_ecoli1_dha_c_to_dha: Exchange for dha_c_ecoli1 from single species ecoli1 to exchange compartment | Dihydroxyacetone [internal_Species] + EXCHG_ecoli1_dha_c_to_dha_PSEUDOMET_REV [exchg] → Exchange compartment metabolite dha [exchange] + EXCHG_ecoli1_dha_c_to_dha_PSEUDOMET_FWD [exchg] | several | - | - | - Closed in the default model.
dha_c_to_dha_PSEUDOREAC2_FWD_ecoli1 | EXCHG_ecoli1_dha_c_to_dha_PSEUDOMET_FWD [exchg] + 0.333333 H2O [internal_Species] + 0.333333 ATP [internal_Species] → 0.333333 ADP [external_Species] + 0.333333 H+ [internal_Species] + 0.333333 Phosphate [external_Species] | several | - | - | -
ACALD_ecoli1: ACALD | Acetyl-CoA [internal_Species] + H+ [internal_Species] + Nicotinamideadeninedinucleotide-reduced [internal_Species] ⇌ Acetaldehyde [internal_Species] + CoenzymeA [external_Species] + Nicotinamideadeninedinucleotide [external_Species] | several | - | - | -
ALCD2x_ecoli1: ALCD2x | Acetaldehyde [internal_Species] + H+ [internal_Species] + Nicotinamideadeninedinucleotide-reduced [internal_Species] ⇌ Ethanol [internal_Species] + Nicotinamideadeninedinucleotide [external_Species] | several | - | - | -
Transport_c_to_p_etoh_ecoli1: EthEx | Ethanol [internal_Species] → etoh_p_ecoli1 [periplasm] | several | - | - | -
EXCHG_ecoli1_etoh_p_to_etoh: Exchange for etoh_p_ecoli1 from single species ecoli1 to exchange compartment | etoh_p_ecoli1 [periplasm] + EXCHG_ecoli1_etoh_p_to_etoh_PSEUDOMET_REV [exchg] ⇌ Exchange compartment metabolite etoh [exchange] + EXCHG_ecoli1_etoh_p_to_etoh_PSEUDOMET_FWD [exchg] | several | - | - | -
etoh_p_to_etoh_PSEUDOREAC2_FWD_ecoli1 | EXCHG_ecoli1_etoh_p_to_etoh_PSEUDOMET_FWD [exchg] + 0.333333 H2O [internal_Species] + 0.333333 ATP [internal_Species] → 0.333333 ADP [external_Species] + 0.333333 H+ [internal_Species] + 0.333333 Phosphate [external_Species] | several | - | - | -
EXCHG_ecoli2_etoh_p_to_etoh: Exchange for etoh_p_ecoli2 from single species ecoli2 to exchange compartment | etoh_p_ecoli2 [periplasm] + EXCHG_ecoli2_etoh_p_to_etoh_PSEUDOMET_REV [exchg] ⇌ Exchange compartment metabolite etoh [exchange] + EXCHG_ecoli2_etoh_p_to_etoh_PSEUDOMET_FWD [exchg] | several | - | - | -
etoh_p_to_etoh_PSEUDOREAC2_FWD_ecoli2 | EXCHG_ecoli2_etoh_p_to_etoh_PSEUDOMET_FWD [exchg] + 0.333333 H2O [internal_Species] + 0.333333 ATP [internal_Species] → 0.333333 ADP [external_Species] + 0.333333 H+ [internal_Species] + 0.333333 Phosphate [external_Species] | several | - | - | -
Transport_c_to_p_nad_ecoli1: EX nad c | Nicotinamideadeninedinucleotide [external_Species] ⇌ nad_p_ecoli1 [periplasm] | several | - | - | -
EXCHG_ecoli1_nad_p_to_nad: Exchange for nad_p_ecoli1 from single species ecoli1 to exchange compartment | nad_p_ecoli1 [periplasm] + EXCHG_ecoli1_nad_p_to_nad_PSEUDOMET_REV [exchg] ⇌ Exchange compartment metabolite nad [exchange] + EXCHG_ecoli1_nad_p_to_nad_PSEUDOMET_FWD [exchg] | several | - | - | -
nad_p_to_nad_PSEUDOREAC2_FWD_ecoli1 | EXCHG_ecoli1_nad_p_to_nad_PSEUDOMET_FWD [exchg] + 0.333333 H2O [internal_Species] + 0.333333 ATP [internal_Species] → 0.333333 ADP [external_Species] + 0.333333 H+ [internal_Species] + 0.333333 Phosphate [external_Species] | several | - | - | -
EXCHG_ecoli2_nad_p_to_nad: Exchange for nad_p_ecoli2 from single species ecoli2 to exchange compartment | nad_p_ecoli2 [periplasm] + EXCHG_ecoli2_nad_p_to_nad_PSEUDOMET_REV [exchg] ⇌ Exchange compartment metabolite nad [exchange] + EXCHG_ecoli2_nad_p_to_nad_PSEUDOMET_FWD [exchg] | several | - | - | -
nad_p_to_nad_PSEUDOREAC2_FWD_ecoli2 | EXCHG_ecoli2_nad_p_to_nad_PSEUDOMET_FWD [exchg] + 0.333333 H2O [internal_Species] + 0.333333 ATP [internal_Species] → 0.333333 ADP [external_Species] + 0.333333 H+ [internal_Species] + 0.333333 Phosphate [external_Species] | several | - | - | -
AKGDH_ecoli1: AKGDH | 2-Oxoglutarate [internal_Species] + CoenzymeA [external_Species] + Nicotinamideadeninedinucleotide [external_Species] → CO2 [internal_Species] + Nicotinamideadeninedinucleotide-reduced [internal_Species] + Succinyl-CoA [internal_Species] | several | - | - | -
GAPD_ecoli1: GAPD | Glyceraldehyde3-phosphate [internal_Species] + Nicotinamideadeninedinucleotide [external_Species] + Phosphate [external_Species] ⇌ 3-Phospho-D-glyceroylphosphate [internal_Species] + H+ [internal_Species] + Nicotinamideadeninedinucleotide-reduced [internal_Species] | several | - | - | -
PGK_ecoli1: PGK | 3-Phospho-D-glyceroylphosphate [internal_Species] + ADP [external_Species] ⇌ 3-Phospho-D-glycerate [internal_Species] + ATP [internal_Species] | several | - | - | -
EXCHG_ecoli1_3pg_c_to_3pg: Exchange for 3pg_c_ecoli1 from single species ecoli1 to exchange compartment | 3-Phospho-D-glycerate [internal_Species] + EXCHG_ecoli1_3pg_c_to_3pg_PSEUDOMET_REV [exchg] → Exchange compartment metabolite 3pg [exchange] + EXCHG_ecoli1_3pg_c_to_3pg_PSEUDOMET_FWD [exchg] | several | - | - | - Closed in the default model.
3pg_c_to_3pg_PSEUDOREAC2_FWD_ecoli1 | EXCHG_ecoli1_3pg_c_to_3pg_PSEUDOMET_FWD [exchg] + 0.333333 H2O [internal_Species] + 0.333333 ATP [internal_Species] → 0.333333 ADP [external_Species] + 0.333333 H+ [internal_Species] + 0.333333 Phosphate [external_Species] | several | - | - | -
EXCHG_ecoli1_13dpg_c_to_13dpg: Exchange for 13dpg_c_ecoli1 from single species ecoli1 to exchange compartment | 3-Phospho-D-glyceroylphosphate [internal_Species] + EXCHG_ecoli1_13dpg_c_to_13dpg_PSEUDOMET_REV [exchg] → Exchange compartment metabolite 13dpg [exchange] + EXCHG_ecoli1_13dpg_c_to_13dpg_PSEUDOMET_FWD [exchg] | several | - | - | - Closed in the default model.
13dpg_c_to_13dpg_PSEUDOREAC2_FWD_ecoli1 | EXCHG_ecoli1_13dpg_c_to_13dpg_PSEUDOMET_FWD [exchg] + 0.333333 H2O [internal_Species] + 0.333333 ATP [internal_Species] → 0.333333 ADP [external_Species] + 0.333333 H+ [internal_Species] + 0.333333 Phosphate [external_Species] | several | - | - | -
LDH_D_ecoli1: LDH D | H+ [internal_Species] + Nicotinamideadeninedinucleotide-reduced [internal_Species] + Pyruvate [internal_Species] ⇌ D-Lactate [internal_Species] + Nicotinamideadeninedinucleotide [external_Species] | several | - | - | -
Transport_c_to_p_lac__D_ecoli1: LacEx | H+ [internal_Species] + D-Lactate [internal_Species] → H+ [internal_Species] + lac__D_p_ecoli1 [periplasm] | several | - | - | -
EXCHG_ecoli1_lac__D_p_to_lac__D: Exchange for lac__D_p_ecoli1 from single species ecoli1 to exchange compartment | lac__D_p_ecoli1 [periplasm] + EXCHG_ecoli1_lac__D_p_to_lac__D_PSEUDOMET_REV [exchg] ⇌ Exchange compartment metabolite lac__D [exchange] + EXCHG_ecoli1_lac__D_p_to_lac__D_PSEUDOMET_FWD [exchg] | several | - | - | -
lac__D_p_to_lac__D_PSEUDOREAC2_FWD_ecoli1 | EXCHG_ecoli1_lac__D_p_to_lac__D_PSEUDOMET_FWD [exchg] + 0.333333 H2O [internal_Species] + 0.333333 ATP [internal_Species] → 0.333333 ADP [external_Species] + 0.333333 H+ [internal_Species] + 0.333333 Phosphate [external_Species] | several | - | - | -
EXCHG_ecoli2_lac__D_p_to_lac__D: Exchange for lac__D_p_ecoli2 from single species ecoli2 to exchange compartment | lac__D_p_ecoli2 [periplasm] + EXCHG_ecoli2_lac__D_p_to_lac__D_PSEUDOMET_REV [exchg] ⇌ Exchange compartment metabolite lac__D [exchange] + EXCHG_ecoli2_lac__D_p_to_lac__D_PSEUDOMET_FWD [exchg] | several | - | - | -
lac__D_p_to_lac__D_PSEUDOREAC2_FWD_ecoli2 | EXCHG_ecoli2_lac__D_p_to_lac__D_PSEUDOMET_FWD [exchg] + 0.333333 H2O [internal_Species] + 0.333333 ATP [internal_Species] → 0.333333 ADP [external_Species] + 0.333333 H+ [internal_Species] + 0.333333 Phosphate [external_Species] | several | - | - | -
MDH_ecoli1: MDH | L-Malate [internal_Species] + Nicotinamideadeninedinucleotide [external_Species] ⇌ H+ [internal_Species] + Nicotinamideadeninedinucleotide-reduced [internal_Species] + Oxaloacetate [internal_Species] | several | - | - | -
NADH16pp_ecoli1: NADH16pp | 4 H+ [internal_Species] + Nicotinamideadeninedinucleotide-reduced [internal_Species] + Ubiquinone-8 [external_Species] ⇌ 3 H+ [internal_Species] + Nicotinamideadeninedinucleotide [external_Species] + Ubiquinol-8 [internal_Species] | several | - | - | -
ME1_ecoli1: ME1 | L-Malate [internal_Species] + Nicotinamideadeninedinucleotide [external_Species] → CO2 [internal_Species] + Nicotinamideadeninedinucleotide-reduced [internal_Species] + Pyruvate [internal_Species] | several | - | - | -
NADH17pp_ecoli1: NADH17pp | 4 H+ [internal_Species] + Menaquinone8 [external_Species] + Nicotinamideadeninedinucleotide-reduced [internal_Species] → 3 H+ [internal_Species] + Menaquinol8 [internal_Species] + Nicotinamideadeninedinucleotide [external_Species] | several | - | - | -
FRD2_ecoli1: FRD2 | Fumarate [internal_Species] + Menaquinol8 [internal_Species] → Menaquinone8 [external_Species] + Succinate [internal_Species] | several | - | - | -
Transport_c_to_p_mqn8_ecoli1: EX mqn8 c | Menaquinone8 [external_Species] ⇌ mqn8_p_ecoli1 [periplasm] | several | - | - | -
EXCHG_ecoli1_mqn8_p_to_mqn8: Exchange for mqn8_p_ecoli1 from single species ecoli1 to exchange compartment | mqn8_p_ecoli1 [periplasm] + EXCHG_ecoli1_mqn8_p_to_mqn8_PSEUDOMET_REV [exchg] ⇌ Exchange compartment metabolite mqn8 [exchange] + EXCHG_ecoli1_mqn8_p_to_mqn8_PSEUDOMET_FWD [exchg] | several | - | - | -
mqn8_p_to_mqn8_PSEUDOREAC2_FWD_ecoli1 | EXCHG_ecoli1_mqn8_p_to_mqn8_PSEUDOMET_FWD [exchg] + 0.333333 H2O [internal_Species] + 0.333333 ATP [internal_Species] → 0.333333 ADP [external_Species] + 0.333333 H+ [internal_Species] + 0.333333 Phosphate [external_Species] | several | - | - | -
EXCHG_ecoli2_mqn8_p_to_mqn8: Exchange for mqn8_p_ecoli2 from single species ecoli2 to exchange compartment | mqn8_p_ecoli2 [periplasm] + EXCHG_ecoli2_mqn8_p_to_mqn8_PSEUDOMET_REV [exchg] ⇌ Exchange compartment metabolite mqn8 [exchange] + EXCHG_ecoli2_mqn8_p_to_mqn8_PSEUDOMET_FWD [exchg] | several | - | - | -
mqn8_p_to_mqn8_PSEUDOREAC2_FWD_ecoli2 | EXCHG_ecoli2_mqn8_p_to_mqn8_PSEUDOMET_FWD [exchg] + 0.333333 H2O [internal_Species] + 0.333333 ATP [internal_Species] → 0.333333 ADP [external_Species] + 0.333333 H+ [internal_Species] + 0.333333 Phosphate [external_Species] | several | - | - | -
SUCDi_ecoli1: SUCDi | Ubiquinone-8 [external_Species] + Succinate [internal_Species] → Fumarate [internal_Species] + Ubiquinol-8 [internal_Species] | several | - | - | -
EXCHG_ecoli1_fum_c_to_fum: Exchange for fum_c_ecoli1 from single species ecoli1 to exchange compartment | Fumarate [internal_Species] + EXCHG_ecoli1_fum_c_to_fum_PSEUDOMET_REV [exchg] → Exchange compartment metabolite fum [exchange] + EXCHG_ecoli1_fum_c_to_fum_PSEUDOMET_FWD [exchg] | several | - | - | - Closed in the default model.
fum_c_to_fum_PSEUDOREAC2_FWD_ecoli1 | EXCHG_ecoli1_fum_c_to_fum_PSEUDOMET_FWD [exchg] + 0.333333 H2O [internal_Species] + 0.333333 ATP [internal_Species] → 0.333333 ADP [external_Species] + 0.333333 H+ [internal_Species] + 0.333333 Phosphate [external_Species] | several | - | - | -
SUCOAS_ecoli1: SUCOAS | ADP [external_Species] + Phosphate [external_Species] + Succinyl-CoA [internal_Species] ⇌ ATP [internal_Species] + CoenzymeA [external_Species] + Succinate [internal_Species] | several | - | - | -
Transport_c_to_p_coa_ecoli1: EX coa c | CoenzymeA [external_Species] ⇌ coa_p_ecoli1 [periplasm] | several | - | - | -
EXCHG_ecoli1_coa_p_to_coa: Exchange for coa_p_ecoli1 from single species ecoli1 to exchange compartment | coa_p_ecoli1 [periplasm] + EXCHG_ecoli1_coa_p_to_coa_PSEUDOMET_REV [exchg] ⇌ Exchange compartment metabolite coa [exchange] + EXCHG_ecoli1_coa_p_to_coa_PSEUDOMET_FWD [exchg] | several | - | - | -
coa_p_to_coa_PSEUDOREAC2_FWD_ecoli1 | EXCHG_ecoli1_coa_p_to_coa_PSEUDOMET_FWD [exchg] + 0.333333 H2O [internal_Species] + 0.333333 ATP [internal_Species] → 0.333333 ADP [external_Species] + 0.333333 H+ [internal_Species] + 0.333333 Phosphate [external_Species] | several | - | - | -
EXCHG_ecoli2_coa_p_to_coa: Exchange for coa_p_ecoli2 from single species ecoli2 to exchange compartment | coa_p_ecoli2 [periplasm] + EXCHG_ecoli2_coa_p_to_coa_PSEUDOMET_REV [exchg] ⇌ Exchange compartment metabolite coa [exchange] + EXCHG_ecoli2_coa_p_to_coa_PSEUDOMET_FWD [exchg] | several | - | - | -
coa_p_to_coa_PSEUDOREAC2_FWD_ecoli2 | EXCHG_ecoli2_coa_p_to_coa_PSEUDOMET_FWD [exchg] + 0.333333 H2O [internal_Species] + 0.333333 ATP [internal_Species] → 0.333333 ADP [external_Species] + 0.333333 H+ [internal_Species] + 0.333333 Phosphate [external_Species] | several | - | - | -
PDH_ecoli1: PDH | CoenzymeA [external_Species] + Nicotinamideadeninedinucleotide [external_Species] + Pyruvate [internal_Species] → Acetyl-CoA [internal_Species] + CO2 [internal_Species] + Nicotinamideadeninedinucleotide-reduced [internal_Species] | several | - | - | -
CS_ecoli1: CS | Acetyl-CoA [internal_Species] + H2O [internal_Species] + Oxaloacetate [internal_Species] → Citrate [internal_Species] + CoenzymeA [external_Species] + H+ [internal_Species] | several | - | - | -
EXCHG_ecoli1_cit_c_to_cit: Exchange for cit_c_ecoli1 from single species ecoli1 to exchange compartment | Citrate [internal_Species] + EXCHG_ecoli1_cit_c_to_cit_PSEUDOMET_REV [exchg] → Exchange compartment metabolite cit [exchange] + EXCHG_ecoli1_cit_c_to_cit_PSEUDOMET_FWD [exchg] | several | - | - | - Closed in the default model.
cit_c_to_cit_PSEUDOREAC2_FWD_ecoli1 | EXCHG_ecoli1_cit_c_to_cit_PSEUDOMET_FWD [exchg] + 0.333333 H2O [internal_Species] + 0.333333 ATP [internal_Species] → 0.333333 ADP [external_Species] + 0.333333 H+ [internal_Species] + 0.333333 Phosphate [external_Species] | several | - | - | -
PFL_ecoli1: PFL | CoenzymeA [external_Species] + Pyruvate [internal_Species] → Acetyl-CoA [internal_Species] + Formate [internal_Species] | several | - | - | -
MALS_ecoli1: MALS | Acetyl-CoA [internal_Species] + Glyoxylate [internal_Species] + H2O [internal_Species] → CoenzymeA [external_Species] + H+ [internal_Species] + L-Malate [internal_Species] | several | - | - | -
PTAr_ecoli1: PTAr | Acetyl-CoA [internal_Species] + Phosphate [external_Species] ⇌ Acetylphosphate [internal_Species] + CoenzymeA [external_Species] | several | - | - | -
ACKr_ecoli1: ACKr | Acetylphosphate [internal_Species] + ADP [external_Species] ⇌ Acetate [internal_Species] + ATP [internal_Species] | several | - | - | -
Transport_c_to_p_ac_ecoli1: AcEx | Acetate [internal_Species] + H+ [internal_Species] → H+ [internal_Species] + ac_p_ecoli1 [periplasm] | several | - | - | -
Transport_p_to_c_ac_ecoli1: AcUp | H+ [internal_Species] + ac_p_ecoli1 [periplasm] → Acetate [internal_Species] + H+ [internal_Species] | several | - | - | -
EXCHG_ecoli1_ac_p_to_ac: Exchange for ac_p_ecoli1 from single species ecoli1 to exchange compartment | ac_p_ecoli1 [periplasm] + EXCHG_ecoli1_ac_p_to_ac_PSEUDOMET_REV [exchg] ⇌ Exchange compartment metabolite ac [exchange] + EXCHG_ecoli1_ac_p_to_ac_PSEUDOMET_FWD [exchg] | several | - | - | -
ac_p_to_ac_PSEUDOREAC2_FWD_ecoli1 | EXCHG_ecoli1_ac_p_to_ac_PSEUDOMET_FWD [exchg] + 0.333333 H2O [internal_Species] + 0.333333 ATP [internal_Species] → 0.333333 ADP [external_Species] + 0.333333 H+ [internal_Species] + 0.333333 Phosphate [external_Species] | several | - | - | -
EXCHG_ecoli2_ac_p_to_ac: Exchange for ac_p_ecoli2 from single species ecoli2 to exchange compartment | ac_p_ecoli2 [periplasm] + EXCHG_ecoli2_ac_p_to_ac_PSEUDOMET_REV [exchg] ⇌ Exchange compartment metabolite ac [exchange] + EXCHG_ecoli2_ac_p_to_ac_PSEUDOMET_FWD [exchg] | several | - | - | -
ac_p_to_ac_PSEUDOREAC2_FWD_ecoli2 | EXCHG_ecoli2_ac_p_to_ac_PSEUDOMET_FWD [exchg] + 0.333333 H2O [internal_Species] + 0.333333 ATP [internal_Species] → 0.333333 ADP [external_Species] + 0.333333 H+ [internal_Species] + 0.333333 Phosphate [external_Species] | several | - | - | -
EXCHG_ecoli1_actp_c_to_actp: Exchange for actp_c_ecoli1 from single species ecoli1 to exchange compartment | Acetylphosphate [internal_Species] + EXCHG_ecoli1_actp_c_to_actp_PSEUDOMET_REV [exchg] → Exchange compartment metabolite actp [exchange] + EXCHG_ecoli1_actp_c_to_actp_PSEUDOMET_FWD [exchg] | several | - | - | - Closed in the default model.
actp_c_to_actp_PSEUDOREAC2_FWD_ecoli1 | EXCHG_ecoli1_actp_c_to_actp_PSEUDOMET_FWD [exchg] + 0.333333 H2O [internal_Species] + 0.333333 ATP [internal_Species] → 0.333333 ADP [external_Species] + 0.333333 H+ [internal_Species] + 0.333333 Phosphate [external_Species] | several | - | - | -
ME2_ecoli1: ME2 | L-Malate [internal_Species] + Nicotinamideadeninedinucleotidephosphate [external_Species] → CO2 [internal_Species] + Nicotinamideadeninedinucleotidephosphate-reduced [internal_Species] + Pyruvate [internal_Species] | several | - | - | -
G3PD2_ecoli1: G3PD2 | Glycerol3-phosphate [internal_Species] + Nicotinamideadeninedinucleotidephosphate [external_Species] ⇌ Dihydroxyacetonephosphate [internal_Species] + H+ [internal_Species] + Nicotinamideadeninedinucleotidephosphate-reduced [internal_Species] | several | - | - | -
MGSA_ecoli1: MGSA | Dihydroxyacetonephosphate [internal_Species] → Methylglyoxal [internal_Species] + Phosphate [external_Species] | several | - | - | -
EXCHG_ecoli1_mthgxl_c_to_mthgxl: Exchange for mthgxl_c_ecoli1 from single species ecoli1 to exchange compartment | Methylglyoxal [internal_Species] + EXCHG_ecoli1_mthgxl_c_to_mthgxl_PSEUDOMET_REV [exchg] → Exchange compartment metabolite mthgxl [exchange] + EXCHG_ecoli1_mthgxl_c_to_mthgxl_PSEUDOMET_FWD [exchg] | several | - | - | - Closed in the default model.
mthgxl_c_to_mthgxl_PSEUDOREAC2_FWD_ecoli1 | EXCHG_ecoli1_mthgxl_c_to_mthgxl_PSEUDOMET_FWD [exchg] + 0.333333 H2O [internal_Species] + 0.333333 ATP [internal_Species] → 0.333333 ADP [external_Species] + 0.333333 H+ [internal_Species] + 0.333333 Phosphate [external_Species] | several | - | - | -
EXCHG_ecoli1_dhap_c_to_dhap: Exchange for dhap_c_ecoli1 from single species ecoli1 to exchange compartment | Dihydroxyacetonephosphate [internal_Species] + EXCHG_ecoli1_dhap_c_to_dhap_PSEUDOMET_REV [exchg] → Exchange compartment metabolite dhap [exchange] + EXCHG_ecoli1_dhap_c_to_dhap_PSEUDOMET_FWD [exchg] | several | - | - | - Closed in the default model.
dhap_c_to_dhap_PSEUDOREAC2_FWD_ecoli1 | EXCHG_ecoli1_dhap_c_to_dhap_PSEUDOMET_FWD [exchg] + 0.333333 H2O [internal_Species] + 0.333333 ATP [internal_Species] → 0.333333 ADP [external_Species] + 0.333333 H+ [internal_Species] + 0.333333 Phosphate [external_Species] | several | - | - | -
G6PDH2r_ecoli1: G6PDH2r | D-Glucose6-phosphate [internal_Species] + Nicotinamideadeninedinucleotidephosphate [external_Species] ⇌ 6-phospho-D-glucono-1,5-lactone [internal_Species] + H+ [internal_Species] + Nicotinamideadeninedinucleotidephosphate-reduced [internal_Species] | several | - | - | -
EXCHG_ecoli1_6pgl_c_to_6pgl: Exchange for 6pgl_c_ecoli1 from single species ecoli1 to exchange compartment | 6-phospho-D-glucono-1,5-lactone [internal_Species] + EXCHG_ecoli1_6pgl_c_to_6pgl_PSEUDOMET_REV [exchg] → Exchange compartment metabolite 6pgl [exchange] + EXCHG_ecoli1_6pgl_c_to_6pgl_PSEUDOMET_FWD [exchg] | several | - | - | - Closed in the default model.
6pgl_c_to_6pgl_PSEUDOREAC2_FWD_ecoli1 | EXCHG_ecoli1_6pgl_c_to_6pgl_PSEUDOMET_FWD [exchg] + 0.333333 H2O [internal_Species] + 0.333333 ATP [internal_Species] → 0.333333 ADP [external_Species] + 0.333333 H+ [internal_Species] + 0.333333 Phosphate [external_Species] | several | - | - | -
ICDHyr_ecoli1: ICDHyr | Isocitrate [internal_Species] + Nicotinamideadeninedinucleotidephosphate [external_Species] ⇌ 2-Oxoglutarate [internal_Species] + CO2 [internal_Species] + Nicotinamideadeninedinucleotidephosphate-reduced [internal_Species] | several | - | - | -
EXCHG_ecoli1_akg_c_to_akg: Exchange for akg_c_ecoli1 from single species ecoli1 to exchange compartment | 2-Oxoglutarate [internal_Species] + EXCHG_ecoli1_akg_c_to_akg_PSEUDOMET_REV [exchg] → Exchange compartment metabolite akg [exchange] + EXCHG_ecoli1_akg_c_to_akg_PSEUDOMET_FWD [exchg] | several | - | - | - Closed in the default model.
akg_c_to_akg_PSEUDOREAC2_FWD_ecoli1 | EXCHG_ecoli1_akg_c_to_akg_PSEUDOMET_FWD [exchg] + 0.333333 H2O [internal_Species] + 0.333333 ATP [internal_Species] → 0.333333 ADP [external_Species] + 0.333333 H+ [internal_Species] + 0.333333 Phosphate [external_Species] | several | - | - | -
NADTRHD_ecoli1: NADTRHD | Nicotinamideadeninedinucleotide [external_Species] + Nicotinamideadeninedinucleotidephosphate-reduced [internal_Species] → Nicotinamideadeninedinucleotide-reduced [internal_Species] + Nicotinamideadeninedinucleotidephosphate [external_Species] | several | - | - | -
THD2pp_ecoli1: THD2pp | 2 H+ [internal_Species] + Nicotinamideadeninedinucleotide-reduced [internal_Species] + Nicotinamideadeninedinucleotidephosphate [external_Species] → 2 H+ [internal_Species] + Nicotinamideadeninedinucleotide [external_Species] + Nicotinamideadeninedinucleotidephosphate-reduced [internal_Species] | several | - | - | -
EXCHG_ecoli1_nadph_c_to_nadph: Exchange for nadph_c_ecoli1 from single species ecoli1 to exchange compartment | Nicotinamideadeninedinucleotidephosphate-reduced [internal_Species] + EXCHG_ecoli1_nadph_c_to_nadph_PSEUDOMET_REV [exchg] → Exchange compartment metabolite nadph [exchange] + EXCHG_ecoli1_nadph_c_to_nadph_PSEUDOMET_FWD [exchg] | several | - | - | - Closed in the default model.
nadph_c_to_nadph_PSEUDOREAC2_FWD_ecoli1 | EXCHG_ecoli1_nadph_c_to_nadph_PSEUDOMET_FWD [exchg] + 0.333333 H2O [internal_Species] + 0.333333 ATP [internal_Species] → 0.333333 ADP [external_Species] + 0.333333 H+ [internal_Species] + 0.333333 Phosphate [external_Species] | several | - | - | -
EXCHG_ecoli1_nadh_c_to_nadh: Exchange for nadh_c_ecoli1 from single species ecoli1 to exchange compartment | Nicotinamideadeninedinucleotide-reduced [internal_Species] + EXCHG_ecoli1_nadh_c_to_nadh_PSEUDOMET_REV [exchg] → Exchange compartment metabolite nadh [exchange] + EXCHG_ecoli1_nadh_c_to_nadh_PSEUDOMET_FWD [exchg] | several | - | - | - Closed in the default model.
nadh_c_to_nadh_PSEUDOREAC2_FWD_ecoli1 | EXCHG_ecoli1_nadh_c_to_nadh_PSEUDOMET_FWD [exchg] + 0.333333 H2O [internal_Species] + 0.333333 ATP [internal_Species] → 0.333333 ADP [external_Species] + 0.333333 H+ [internal_Species] + 0.333333 Phosphate [external_Species] | several | - | - | -
Transport_c_to_p_nadp_ecoli1: EX nadp c | Nicotinamideadeninedinucleotidephosphate [external_Species] ⇌ nadp_p_ecoli1 [periplasm] | several | - | - | -
EXCHG_ecoli1_nadp_p_to_nadp: Exchange for nadp_p_ecoli1 from single species ecoli1 to exchange compartment | nadp_p_ecoli1 [periplasm] + EXCHG_ecoli1_nadp_p_to_nadp_PSEUDOMET_REV [exchg] ⇌ Exchange compartment metabolite nadp [exchange] + EXCHG_ecoli1_nadp_p_to_nadp_PSEUDOMET_FWD [exchg] | several | - | - | -
nadp_p_to_nadp_PSEUDOREAC2_FWD_ecoli1 | EXCHG_ecoli1_nadp_p_to_nadp_PSEUDOMET_FWD [exchg] + 0.333333 H2O [internal_Species] + 0.333333 ATP [internal_Species] → 0.333333 ADP [external_Species] + 0.333333 H+ [internal_Species] + 0.333333 Phosphate [external_Species] | several | - | - | -
EXCHG_ecoli2_nadp_p_to_nadp: Exchange for nadp_p_ecoli2 from single species ecoli2 to exchange compartment | nadp_p_ecoli2 [periplasm] + EXCHG_ecoli2_nadp_p_to_nadp_PSEUDOMET_REV [exchg] ⇌ Exchange compartment metabolite nadp [exchange] + EXCHG_ecoli2_nadp_p_to_nadp_PSEUDOMET_FWD [exchg] | several | - | - | -
nadp_p_to_nadp_PSEUDOREAC2_FWD_ecoli2 | EXCHG_ecoli2_nadp_p_to_nadp_PSEUDOMET_FWD [exchg] + 0.333333 H2O [internal_Species] + 0.333333 ATP [internal_Species] → 0.333333 ADP [external_Species] + 0.333333 H+ [internal_Species] + 0.333333 Phosphate [external_Species] | several | - | - | -
GND_ecoli1: GND | 6-Phospho-D-gluconate [internal_Species] + Nicotinamideadeninedinucleotidephosphate [external_Species] → CO2 [internal_Species] + Nicotinamideadeninedinucleotidephosphate-reduced [internal_Species] + D-Ribulose5-phosphate [internal_Species] | several | - | - | -
EXCHG_ecoli1_ru5p__D_c_to_ru5p__D: Exchange for ru5p__D_c_ecoli1 from single species ecoli1 to exchange compartment | D-Ribulose5-phosphate [internal_Species] + EXCHG_ecoli1_ru5p__D_c_to_ru5p__D_PSEUDOMET_REV [exchg] → Exchange compartment metabolite ru5p__D [exchange] + EXCHG_ecoli1_ru5p__D_c_to_ru5p__D_PSEUDOMET_FWD [exchg] | several | - | - | - Closed in the default model.
ru5p__D_c_to_ru5p__D_PSEUDOREAC2_FWD_ecoli1 | EXCHG_ecoli1_ru5p__D_c_to_ru5p__D_PSEUDOMET_FWD [exchg] + 0.333333 H2O [internal_Species] + 0.333333 ATP [internal_Species] → 0.333333 ADP [external_Species] + 0.333333 H+ [internal_Species] + 0.333333 Phosphate [external_Species] | several | - | - | -
POX_ecoli1: POX | H2O [internal_Species] + Pyruvate [internal_Species] + Ubiquinone-8 [external_Species] → Acetate [internal_Species] + CO2 [internal_Species] + Ubiquinol-8 [internal_Species] | several | - | - | -
PPS_ecoli1: PPS | ATP [internal_Species] + H2O [internal_Species] + Pyruvate [internal_Species] → AMP [internal_Species] + 2 H+ [internal_Species] + Phosphoenolpyruvate [internal_Species] + Phosphate [external_Species] | several | - | - | -
PPC_ecoli1: PPC | CO2 [internal_Species] + H2O [internal_Species] + Phosphoenolpyruvate [internal_Species] → H+ [internal_Species] + Oxaloacetate [internal_Species] + Phosphate [external_Species] | several | - | - | -
PPCK_ecoli1: PPCK | ATP [internal_Species] + Oxaloacetate [internal_Species] → ADP [external_Species] + CO2 [internal_Species] + Phosphoenolpyruvate [internal_Species] | several | - | - | -
PYK_ecoli1: PYK | ADP [external_Species] + H+ [internal_Species] + Phosphoenolpyruvate [internal_Species] → ATP [internal_Species] + Pyruvate [internal_Species] | several | - | - | -
EXCHG_ecoli1_pyr_c_to_pyr: Exchange for pyr_c_ecoli1 from single species ecoli1 to exchange compartment | Pyruvate [internal_Species] + EXCHG_ecoli1_pyr_c_to_pyr_PSEUDOMET_REV [exchg] → Exchange compartment metabolite pyr [exchange] + EXCHG_ecoli1_pyr_c_to_pyr_PSEUDOMET_FWD [exchg] | several | - | - | - Closed in the default model.
pyr_c_to_pyr_PSEUDOREAC2_FWD_ecoli1 | EXCHG_ecoli1_pyr_c_to_pyr_PSEUDOMET_FWD [exchg] + 0.333333 H2O [internal_Species] + 0.333333 ATP [internal_Species] → 0.333333 ADP [external_Species] + 0.333333 H+ [internal_Species] + 0.333333 Phosphate [external_Species] | several | - | - | -
EXCHG_ecoli1_pep_c_to_pep: Exchange for pep_c_ecoli1 from single species ecoli1 to exchange compartment | Phosphoenolpyruvate [internal_Species] + EXCHG_ecoli1_pep_c_to_pep_PSEUDOMET_REV [exchg] → Exchange compartment metabolite pep [exchange] + EXCHG_ecoli1_pep_c_to_pep_PSEUDOMET_FWD [exchg] | several | - | - | - Closed in the default model.